One subsystem of 1496.2747.PATRIC.KEGGprot.bhi (csbl/cdifficile_diet_interactions), a genome-scale metabolic model of an organism or community that the file does not name: 39 reactions.
The model file names no subsystems; reactions are grouped by the subsystem or pathway that their identifiers have in BiGG, VMH, KEGG or MetaCyc, so a group may be only a fragment of its pathway.

1. calcium (Ca+2) transport via diffusion (extracellular to periplasm)
   Ca2+ [extracellular] <-> Ca2+ [cytosol]

2. Mannose-6-phosphate transport via phosphate antiport (periplasm)
   2 Phosphate [extracellular] + D-mannose-6-phosphate [extracellular] <-> 2 Phosphate [cytosol] + D-mannose-6-phosphate [cytosol]

3. MAN6P transport in/out via proton symport
   D-mannose-6-phosphate [extracellular] + H+ [extracellular] <-> H+ [cytosol] + D-mannose-6-phosphate [cytosol]

4. Cotransport of L-histidine and H+
   2 H+ [extracellular] + 2 L-Histidine [extracellular] <-> 2 H+ [cytosol] + 2 L-Histidine [cytosol]

5. Cotransport of L-methionine and H+
   2 L-Methionine [extracellular] + 2 H+ [extracellular] <-> 2 L-Methionine [cytosol] + 2 H+ [cytosol]

6. tryptophan uptake
   L-Tryptophan [extracellular] <-> L-Tryptophan [cytosol]

7. magnesium transport in/out via permease (no H+), EC 1.A.35.-.-
   Mg [extracellular] <-> Mg [cytosol]

8. L-arginine transport via diffusion (extracellular to periplasm)
   L-Arginine [extracellular] <-> L-Arginine [cytosol]

9. sodium independent glutamine/arginine exchange
   L-Arginine [extracellular] + L-Glutamine [extracellular] <-> L-Arginine [cytosol] + L-Glutamine [cytosol]

10. L-isoleucine transport via diffusion (extracellular to periplasm)
   L-Isoleucine [extracellular] <-> L-Isoleucine [cytosol]

11. Riboflavin permease
   Riboflavin [extracellular] <-> Riboflavin [cytosol]

12. Cotransport of L-phenylalanine and H+
   2 L-Phenylalanine [extracellular] + 2 H+ [extracellular] <-> 2 L-Phenylalanine [cytosol] + 2 H+ [cytosol]

13. cobalt (Co+2) transport via diffusion (extracellular to periplasm)
   Co2+ [extracellular] <-> Co2+ [cytosol]

14. nitrite Reductase (Ubiquinole-8, periplasm)
   Nitrite [extracellular] + 3 Ubiquinol-8 [extracellular] + H+ [extracellular] -> 2 H2O [cytosol] + NH3 [cytosol] + 3 Ubiquinone-8 [cytosol]

15. sucrose transport transport via diffusion (extracellular to periplasm)
   Sucrose [extracellular] <-> Sucrose [cytosol]

16. Trans-Rxnbwi-115362.Ce.Maizeexp.Val_Val
   L-Valine [extracellular] <-> L-Valine [cytosol]

17. -
   L-Glutamate [extracellular] + L-Proline [extracellular] <-> L-Glutamate [cytosol] + L-Proline [cytosol]

18. Aspartate-glutamate transporter
   L-Glutamate [extracellular] + L-Aspartate [extracellular] <-> L-Glutamate [cytosol] + L-Aspartate [cytosol]

19. RXN0-5267.cp
   4 H+ [extracellular] <-> 4 H+ [cytosol]

20. Trans-Rxnbwi-115362.Ce.Maizeexp.Lys_Lys
   L-Lysine [extracellular] <-> L-Lysine [cytosol]

21. manganese transport in via permease (no H+)
   Mn2+ [extracellular] <-> Mn2+ [cytosol]

22. Nicotinamide Transport
   Nicotinamide [extracellular] <-> Nicotinamide [cytosol]

23. cytosine transport via diffusion (extracellular to periplasm)
   Cytosine [extracellular] <-> Cytosine [cytosol]

24. Hypoxanthine transport via diffusion (extracellular to periplasm)
   HYXN [extracellular] <-> HYXN [cytosol]

25. Trithionate Reductase
   Trithionate [extracellular] + Ubiquinol-8 [extracellular] <-> Sulfite [cytosol] + H2S2O3 [cytosol] + Ubiquinone-8 [cytosol]

26. L-tyrosine transport via diffusion (extracellular to periplasm)
   L-Tyrosine [extracellular] <-> L-Tyrosine [cytosol]

27. TRANS-RXN0-240.cp
   BIOT [extracellular] <-> BIOT [cytosol]

28. Cotransport of L-leucine and H+
   2 H+ [extracellular] + 2 L-Leucine [extracellular] <-> 2 H+ [cytosol] + 2 L-Leucine [cytosol]

29. Chloride/Proton Antiport
   2 Cl- [extracellular] + H+ [extracellular] <-> H+ [cytosol] + 2 Cl- [cytosol]

30. Folate Transport (Plasma Membrane)
   Folate [extracellular] <-> Folate [cytosol]

31. Pyridoxine active transporter
   H2O [cytosol] + ATP [cytosol] + Pyridoxol [extracellular] -> ADP [cytosol] + Phosphate [cytosol] + H+ [cytosol] + Pyridoxol [cytosol]

32. sodium proton antiporter (H:NA is 1.5)
   3 H+ [extracellular] + 2 Na+ [extracellular] <-> 3 H+ [cytosol] + 2 Na+ [cytosol]

33. Cotransport of L-glycine and H+
   2 Glycine [extracellular] + 2 H+ [extracellular] <-> 2 Glycine [cytosol] + 2 H+ [cytosol]

34. Cotransport of L-serine and H+
   2 L-Serine [extracellular] + 2 H+ [extracellular] <-> 2 L-Serine [cytosol] + 2 H+ [cytosol]

35. Cotransport of L-cysteine and H+
   2 H+ [extracellular] + 2 L-Cysteine [extracellular] <-> 2 H+ [cytosol] + 2 L-Cysteine [cytosol]

36. Cotransport of L-alanine and H+
   2 L-Alanine [extracellular] + 2 H+ [extracellular] <-> 2 L-Alanine [cytosol] + 2 H+ [cytosol]

37. Trans-Rxnbwi-115637.Ce.Maizeexp.Asn_Asn
   H+ [extracellular] + L-Asparagine [extracellular] <-> H+ [cytosol] + L-Asparagine [cytosol]

38. D-Glucose Transport Via Pep:Pyr Pts
   D-Glucose [extracellular] + Phosphoenolpyruvate [cytosol] -> Pyruvate [cytosol] + D-glucose-6-phosphate [cytosol]

39. Trans-Rxnbwi-115637.Ce.Maizeexp.Thr_Thr
   H+ [extracellular] + L-Threonine [extracellular] <-> H+ [cytosol] + L-Threonine [cytosol]

Subsystem: Transport